A KEGG organism pathway
Organism: Bacillus smithii (Prokaryotes > Bacteria > Bacilli > Bacillus) (part 2 of 2)
Derived from the reference map by orthology, which does not show that the pathway is active here.

Further reactions
Malonyl-CoA <=> Dodecanoyl-[acyl-carrier protein]. Malonyl-CoA + Acetyl-CoA <=> Dodecanoyl-[acyl-carrier protein] (R11671). Catalysed by 3-oxoacyl-[acyl-carrier protein] reductase: BSM4216_1373, BSM4216_1545, BSM4216_1812, BSM4216_2053, BSM4216_2213, BSM4216_3266; enoyl-[acyl-carrier protein] reductase I: BSM4216_1131; [acyl-carrier-protein] S-malonyltransferase: BSM4216_1544.
Oxaloacetate <=> Phosphoenolpyruvate. ATP + Oxaloacetate <=> ADP + Phosphoenolpyruvate + CO2 (R00341, EC 4.1.1.49). Catalysed by phosphoenolpyruvate carboxykinase (ATP): BSM4216_2972.
Phosphoenolpyruvate + Glycerone <=> Pyruvate + Glycerone phosphate (R01012, EC 2.7.1.121). Catalysed by phosphoenolpyruvate---glycerone phosphotransferase subunit DhaK: BSM4216_1881.
Heptaprenylglycerol <=> Diacetylheptaprenylglycerol. Heptaprenylglycerol + 2 Acetyl-CoA <=> Diacetylheptaprenylglycerol + 2 CoA (R12701, EC 2.3.1.-). Catalysed by heptaprenylglycerol acetyltransferase: BSM4216_0556.
Pyruvate <=> Phosphoenolpyruvate. ATP + Pyruvate <=> ADP + Phosphoenolpyruvate (R00200, EC 2.7.1.40). Catalysed by pyruvate kinase: BSM4216_2858.
Pyruvate <=> Acetyl-CoA. Pyruvate + CoA + NAD+ <=> Acetyl-CoA + CO2 + NADH + H+ (R00209, EC 1.2.1.104). Catalysed by pyruvate dehydrogenase E1 component subunit alpha: BSM4216_1415; pyruvate dehydrogenase E1 component subunit beta: BSM4216_1416; dihydrolipoyl dehydrogenase: BSM4216_0609, BSM4216_1418, BSM4216_2491; pyruvate dehydrogenase E2 component (dihydrolipoyllysine-residue acetyltransferase): BSM4216_0264, BSM4216_0608, BSM4216_1417.
Pyruvate <=> Acetyl-CoA. 2 Reduced ferredoxin + Acetyl-CoA + CO2 + 2 H+ <=> 2 Oxidized ferredoxin + Pyruvate + CoA (R01196, EC 1.2.7.11). Catalysed by 2-oxoglutarate/2-oxoacid ferredoxin oxidoreductase subunit alpha: BSM4216_2038; 2-oxoglutarate/2-oxoacid ferredoxin oxidoreductase subunit beta: BSM4216_2037.
L-Tyrosine <=> 3-(4-Hydroxyphenyl)pyruvate. L-Tyrosine + 2-Oxoglutarate <=> 3-(4-Hydroxyphenyl)pyruvate + L-Glutamate (R00734, EC 2.6.1.9). Catalysed by histidinol-phosphate aminotransferase: BSM4216_2335.
Dimethylallyl diphosphate <=> tRNA containing 6-isopentenyladenosine. Dimethylallyl diphosphate + tRNA adenine <=> Diphosphate + tRNA containing 6-isopentenyladenosine (R01122, EC 2.5.1.75). Catalysed by tRNA dimethylallyltransferase: BSM4216_2018.
Dimethylallyl diphosphate <=> 1-Hydroxy-2-methyl-2-butenyl 4-diphosphate. Dimethylallyl diphosphate + 2 Oxidized ferredoxin + H2O <=> 1-Hydroxy-2-methyl-2-butenyl 4-diphosphate + 2 Reduced ferredoxin + 2 H+ (R08210, EC 1.17.7.4). Catalysed by 4-hydroxy-3-methylbut-2-en-1-yl diphosphate reductase: BSM4216_2596.
Menaquinone <=> Menaquinol. Menaquinone + H+ + NADH <=> Menaquinol + NAD+ (R02964, EC 1.6.5.2). Catalysed by NAD(P)H dehydrogenase (quinone): BSM4216_3255.
Phylloquinol <=> Phylloquinone. Phylloquinone + NADH + H+ <=> Phylloquinol + NAD+ (R03816, EC 1.6.5.2). Catalysed by NAD(P)H dehydrogenase (quinone): BSM4216_3255.
Diacetyl <=> (S)-Acetoin. Diacetyl + NADH + H+ <=> (S)-Acetoin + NAD+ (R09078, EC 1.1.1.304). Catalysed by meso-butanediol dehydrogenase / (S,S)-butanediol dehydrogenase / diacetyl reductase: BSM4216_0612.
L-Valine <=> 3-Methyl-2-oxobutanoic acid. L-Valine + H2O + NAD+ <=> 3-Methyl-2-oxobutanoic acid + Ammonia + NADH + H+ (R01434, EC 1.4.1.9). Catalysed by leucine dehydrogenase: BSM4216_2492.
L-Isoleucine <=> (S)-3-Methyl-2-oxopentanoic acid. L-Isoleucine + NAD+ + H2O <=> (S)-3-Methyl-2-oxopentanoic acid + Ammonia + NADH + H+ (R02196, EC 1.4.1.9). Catalysed by leucine dehydrogenase: BSM4216_2492.
2-Oxoglutarate <=> Succinyl-CoA. 2 Reduced ferredoxin + Succinyl-CoA + CO2 + 2 H+ <=> 2 Oxidized ferredoxin + 2-Oxoglutarate + CoA (R01197, EC 1.2.7.11, 1.2.7.3). Catalysed by 2-oxoglutarate/2-oxoacid ferredoxin oxidoreductase subunit alpha: BSM4216_2038; 2-oxoglutarate/2-oxoacid ferredoxin oxidoreductase subunit beta: BSM4216_2037.
2-Oxoglutarate <=> Succinyl-CoA. 2-Oxoglutarate + CoA + NAD+ <=> Succinyl-CoA + CO2 + NADH + H+ (R08549, EC 1.2.1.105). Catalysed by 2-oxoglutarate dehydrogenase E1 component: BSM4216_2095; dihydrolipoyl dehydrogenase: BSM4216_0609, BSM4216_1418, BSM4216_2491; 2-oxoglutarate dehydrogenase E2 component (dihydrolipoamide succinyltransferase): BSM4216_2094.
L-Glutamate <=> 2-Oxoglutarate. 2 L-Glutamate + NADP+ <=> L-Glutamine + 2-Oxoglutarate + NADPH + H+ (R00114, EC 1.4.1.13). Catalysed by glutamate synthase (NADPH) large chain: BSM4216_0757; glutamate synthase (NADPH) small chain: BSM4216_0755.
L-Glutamate <=> L-Glutamyl 5-phosphate. ATP + L-Glutamate <=> ADP + L-Glutamyl 5-phosphate (R00239, EC 2.7.2.11). Catalysed by glutamate 5-kinase: BSM4216_1959.
L-Glutamate <=> N-Acetyl-L-glutamate. Acetyl-CoA + L-Glutamate <=> CoA + N-Acetyl-L-glutamate (R00259, EC 2.3.1.1). Catalysed by glutamate N-acetyltransferase / amino-acid N-acetyltransferase: BSM4216_3399.
N-Acetyl-L-glutamate <=> N-Acetyl-L-glutamate 5-phosphate. ATP + N-Acetyl-L-glutamate <=> ADP + N-Acetyl-L-glutamate 5-phosphate (R02649, EC 2.7.2.8). Catalysed by acetylglutamate kinase: BSM4216_3400.
L-Glutamate + L-Aspartate 4-semialdehyde <=> 2-Oxoglutarate + L-2,4-Diaminobutanoate (R06977, EC 2.6.1.76). Catalysed by diaminobutyrate-2-oxoglutarate transaminase: BSM4216_1260.
Links L-2,4-Diaminobutanoate and 1,3-Diaminopropane. L-2,4-Diaminobutanoate <=> 1,3-Diaminopropane + CO2 (R07650, EC 4.1.1.86). Catalysed by L-2,4-diaminobutyrate decarboxylase: BSM4216_1261, BSM4216_1894.
Uroporphyrinogen I <=> Coproporphyrinogen I. Uroporphyrinogen I <=> Coproporphyrinogen I + 4 CO2 (R04972, EC 4.1.1.37). Catalysed by uroporphyrinogen decarboxylase: BSM4216_1013.
Coproporphyrinogen III <=> Coproporphyrin III. Coproporphyrinogen III + 3 Oxygen <=> Coproporphyrin III + 3 Hydrogen peroxide (R04178, EC 1.3.3.15). Catalysed by protoporphyrinogen/coproporphyrinogen III oxidase: BSM4216_1015.
Heme <=> Heme O. Heme + H2O + trans,trans-Farnesyl diphosphate <=> Heme O + Diphosphate (R07411, EC 2.5.1.141). Catalysed by heme o synthase: BSM4216_1445.
3-Phospho-D-glycerate <=> 3-Phospho-D-glyceroyl phosphate. ATP + 3-Phospho-D-glycerate <=> ADP + 3-Phospho-D-glyceroyl phosphate (R01512, EC 2.7.2.3). Catalysed by phosphoglycerate kinase: BSM4216_0587.
3-Phospho-D-glycerate <=> 3-Phosphonooxypyruvate. 3-Phospho-D-glycerate + NAD+ <=> 3-Phosphonooxypyruvate + NADH + H+ (R01513, EC 1.1.1.95). Catalysed by D-3-phosphoglycerate dehydrogenase / 2-oxoglutarate reductase: BSM4216_0450.
L-Serine <=> Pyruvate. L-Serine <=> Pyruvate + Ammonia (R00220, EC 4.3.1.19). Catalysed by threonine dehydratase: BSM4216_3754.
L-Serine <=> O-Phospho-L-serine. O-Phospho-L-serine + H2O <=> L-Serine + Orthophosphate (R00582, EC 3.1.3.3). Catalysed by phosphoserine phosphatase: BSM4216_0373.
O-Phospho-L-serine <=> 3-Phosphonooxypyruvate. O-Phospho-L-serine + 2-Oxoglutarate <=> 3-Phosphonooxypyruvate + L-Glutamate (R04173, EC 2.6.1.52). Catalysed by phosphoserine aminotransferase: BSM4216_0449.
L-Cystathionine <=> L-Cysteine. L-Cystathionine + H2O <=> L-Cysteine + Ammonia + 2-Oxobutanoate (R01001, EC 4.4.1.1). Catalysed by cystathionine gamma-lyase / homocysteine desulfhydrase: BSM4216_1794.
L-Cystathionine <=> L-Homocysteine. L-Cystathionine + H2O <=> L-Homocysteine + Ammonia + Pyruvate (R01286, EC 4.4.1.13). Catalysed by cysteine-S-conjugate beta-lyase: BSM4216_1340; cysteine-S-conjugate beta-lyase: BSM4216_3048.
L-Homocysteine <=> L-Methionine. 5-Methyltetrahydrofolate + L-Homocysteine <=> Tetrahydrofolate + L-Methionine (R00946, EC 2.1.1.13). Catalysed by 5-methyltetrahydrofolate--homocysteine methyltransferase: BSM4216_0750; methionine synthase / methylenetetrahydrofolate reductase (NADH): BSM4216_0751.
2-(2'-Methylthio)ethylmalic acid <=> 3-(2'-Methylthio)ethylmalic acid (R08620, EC 4.2.1.170). Catalysed by 3-isopropylmalate/(R)-2-methylmalate dehydratase large subunit: BSM4216_0968.
2-Oxo-5-methylthiopentanoic acid <=> Homomethionine. 2-Oxo-5-methylthiopentanoic acid + L-Amino acid <=> Homomethionine + 2-Oxo acid (R08622, EC 2.6.1.-). Catalysed by branched-chain amino acid aminotransferase: BSM4216_0961.
L-Homocysteine <=> L-Methionine. 5-Methyltetrahydropteroyltri-L-glutamate + L-Homocysteine <=> Tetrahydropteroyltri-L-glutamate + L-Methionine (R04405, EC 2.1.1.14). Catalysed by 5-methyltetrahydropteroyltriglutamate--homocysteine methyltransferase: BSM4216_3783.
D-Glycerate <=> 2-Phospho-D-glycerate. D-Glycerate + ATP <=> 2-Phospho-D-glycerate + ADP (R08572, EC 2.7.1.165). Catalysed by glycerate 2-kinase: BSM4216_3321.
2-Phospho-D-glycerate <=> Phosphoenolpyruvate. 2-Phospho-D-glycerate <=> Phosphoenolpyruvate + H2O (R00658, EC 4.2.1.11). Catalysed by enolase 1/2/3: BSM4216_0590.
2-Phospho-D-glycerate <=> 3-Phospho-D-glycerate (R01518, EC 5.4.2.12). Catalysed by 2,3-bisphosphoglycerate-independent phosphoglycerate mutase: BSM4216_0589.
Ammonia <=> L-Glutamine. L-Glutamine + H2O <=> L-Glutamate + Ammonia (R00256, EC 3.5.1.2, 6.3.5.5). Catalysed by glutaminase: BSM4216_1753; carbamoyl-phosphate synthase large subunit: BSM4216_1514, BSM4216_3291; carbamoyl-phosphate synthase small subunit: BSM4216_1513; phosphoribosylformylglycinamidine synthase subunit PurQ / glutaminase: BSM4216_3428.
L-Proline <=> (S)-1-Pyrroline-5-carboxylate. L-Proline + NAD+ <=> (S)-1-Pyrroline-5-carboxylate + NADH + H+ (R01248, EC 1.5.1.2). Catalysed by pyrroline-5-carboxylate reductase: BSM4216_2448.
L-Proline <=> (S)-1-Pyrroline-5-carboxylate. L-Proline + NADP+ <=> (S)-1-Pyrroline-5-carboxylate + NADPH + H+ (R01251, EC 1.5.1.2). Catalysed by pyrroline-5-carboxylate reductase: BSM4216_2448.
L-Proline <=> (S)-1-Pyrroline-5-carboxylate. L-Proline + Quinone <=> (S)-1-Pyrroline-5-carboxylate + Hydroquinone (R01253, EC 1.5.5.2). Catalysed by proline dehydrogenase: BSM4216_3127.
ATP + Glycerol <=> ADP + sn-Glycerol 3-phosphate (R00847, EC 2.7.1.30). Catalysed by glycerol kinase: BSM4216_0414.
Links D-Glyceraldehyde and D-Glycerate. D-Glyceraldehyde + NAD+ + H2O <=> D-Glycerate + NADH + H+ (R01752, EC 1.2.1.3). Catalysed by aldehyde dehydrogenase (NAD+): BSM4216_1665.
Phosphatidate <=> CDP-diacylglycerol. CTP + Phosphatidate <=> Diphosphate + CDP-diacylglycerol (R01799, EC 2.7.7.41). Catalysed by phosphatidate cytidylyltransferase: BSM4216_1615.
Phosphatidate <=> 1-Acyl-sn-glycerol 3-phosphate. Phosphatidate + CoA <=> 1-Acyl-sn-glycerol 3-phosphate + Acyl-CoA (R02241, EC 2.3.1.51). Catalysed by 1-acyl-sn-glycerol-3-phosphate acyltransferase: BSM4216_0327, BSM4216_2362.
1,2-Diacyl-sn-glycerol <=> Phosphatidate. ATP + 1,2-Diacyl-sn-glycerol <=> ADP + Phosphatidate (R02240, EC 2.7.1.107). Catalysed by diacylglycerol kinase (ATP): BSM4216_3395.
ADP <=> ATP. ATP + NDP <=> ADP + Nucleoside triphosphate (R00331, EC 2.7.4.6). Catalysed by nucleoside-diphosphate kinase: BSM4216_2340.
L-Glutamate 5-semialdehyde <=> L-Glutamyl 5-phosphate. L-Glutamate 5-semialdehyde + Orthophosphate + NADP+ <=> L-Glutamyl 5-phosphate + NADPH + H+ (R03313, EC 1.2.1.41). Catalysed by glutamate-5-semialdehyde dehydrogenase: BSM4216_1958.
N-Acetyl-L-glutamate 5-semialdehyde <=> N-Acetyl-L-glutamate 5-phosphate. N-Acetyl-L-glutamate 5-semialdehyde + Orthophosphate + NADP+ <=> N-Acetyl-L-glutamate 5-phosphate + NADPH + H+ (R03443, EC 1.2.1.38). Catalysed by N-acetyl-gamma-glutamyl-phosphate reductase: BSM4216_3398.
S-Adenosylmethioninamine + Putrescine <=> Spermidine. S-Adenosylmethioninamine + Putrescine <=> 5'-Methylthioadenosine + Spermidine (R01920, EC 2.5.1.16). Catalysed by spermidine synthase: BSM4216_3714, BSM4216_3740.
sn-Glycerol 3-phosphate <=> Glycerone phosphate. sn-Glycerol 3-phosphate + NAD+ <=> Glycerone phosphate + NADH + H+ (R00842, EC 1.1.1.94). Catalysed by glycerol-3-phosphate dehydrogenase (NAD(P)+): BSM4216_2353.
sn-Glycerol 3-phosphate <=> Glycerone phosphate. sn-Glycerol 3-phosphate + NADP+ <=> Glycerone phosphate + NADPH + H+ (R00844, EC 1.1.1.94). Catalysed by glycerol-3-phosphate dehydrogenase (NAD(P)+): BSM4216_2353.
sn-Glycerol 3-phosphate <=> Glycerone phosphate. sn-Glycerol 3-phosphate + FAD <=> Glycerone phosphate + FADH2 (R00848, EC 1.1.5.3). Catalysed by glycerol-3-phosphate dehydrogenase: BSM4216_0415.
sn-Glycerol 3-phosphate <=> 1-Acyl-sn-glycerol 3-phosphate. Acyl phosphate + sn-Glycerol 3-phosphate <=> 1-Acyl-sn-glycerol 3-phosphate + Orthophosphate (R12241, EC 2.3.1.275). Catalysed by acyl phosphate:glycerol-3-phosphate acyltransferase: BSM4216_1936.
D-Ribulose 5-phosphate <=> D-Xylulose 5-phosphate (R01529, EC 5.1.3.1). Catalysed by ribulose-phosphate 3-epimerase: BSM4216_1534.
2-Polyprenyl-6-methoxy-1,4-benzoquinone <=> 2-Polyprenyl-3-methyl-6-methoxy-1,4-benzoquinone. 2-Polyprenyl-6-methoxy-1,4-benzoquinone + S-Adenosyl-L-methionine <=> 2-Polyprenyl-3-methyl-6-methoxy-1,4-benzoquinone + S-Adenosyl-L-homocysteine (R08774). Catalysed by demethylmenaquinone methyltransferase / 2-methoxy-6-polyprenyl-1,4-benzoquinol methylase: BSM4216_2342.
D-Fructose 6-phosphate <=> D-Fructose 1,6-bisphosphate. ATP + D-Fructose 6-phosphate <=> ADP + D-Fructose 1,6-bisphosphate (R00756, EC 2.7.1.11). Catalysed by 6-phosphofructokinase 1: BSM4216_2859.
D-Fructose 1,6-bisphosphate <=> Glycerone phosphate + D-Glyceraldehyde 3-phosphate (R01068, EC 4.1.2.13). Catalysed by fructose-bisphosphate aldolase, class II: BSM4216_3693.
D-Glyceraldehyde 3-phosphate <=> Glycerone phosphate (R01015, EC 5.3.1.1). Catalysed by triosephosphate isomerase (TIM): BSM4216_0588.
D-Glyceraldehyde 3-phosphate <=> 3-Phospho-D-glyceroyl phosphate. D-Glyceraldehyde 3-phosphate + Orthophosphate + NAD+ <=> 3-Phospho-D-glyceroyl phosphate + NADH + H+ (R01061, EC 1.2.1.12, 1.2.1.59). Catalysed by glyceraldehyde 3-phosphate dehydrogenase (phosphorylating): BSM4216_0586; glyceraldehyde-3-phosphate dehydrogenase (NAD(P)+) (phosphorylating): BSM4216_2841.
D-Glyceraldehyde 3-phosphate <=> 3-Phospho-D-glyceroyl phosphate. D-Glyceraldehyde 3-phosphate + Orthophosphate + NADP+ <=> 3-Phospho-D-glyceroyl phosphate + NADPH + H+ (R01063, EC 1.2.1.59). Catalysed by glyceraldehyde-3-phosphate dehydrogenase (NAD(P)+) (phosphorylating): BSM4216_2841.
D-Glyceraldehyde 3-phosphate + D-Fructose 6-phosphate <=> D-Erythrose 4-phosphate + D-Xylulose 5-phosphate. D-Fructose 6-phosphate + D-Glyceraldehyde 3-phosphate <=> D-Erythrose 4-phosphate + D-Xylulose 5-phosphate (R01067, EC 2.2.1.1). Catalysed by transketolase: BSM4216_1977.
D-Glyceraldehyde 3-phosphate + Sedoheptulose 7-phosphate <=> D-Xylulose 5-phosphate + D-Ribose 5-phosphate. Sedoheptulose 7-phosphate + D-Glyceraldehyde 3-phosphate <=> D-Ribose 5-phosphate + D-Xylulose 5-phosphate (R01641, EC 2.2.1.1). Catalysed by transketolase: BSM4216_1977.
D-Ribose 5-phosphate <=> 5-Phospho-alpha-D-ribose 1-diphosphate. ATP + D-Ribose 5-phosphate <=> AMP + 5-Phospho-alpha-D-ribose 1-diphosphate (R01049, EC 2.7.6.1). Catalysed by ribose-phosphate pyrophosphokinase: BSM4216_0058.
D-Glyceraldehyde 3-phosphate + Sedoheptulose 7-phosphate <=> D-Erythrose 4-phosphate + D-Fructose 6-phosphate. Sedoheptulose 7-phosphate + D-Glyceraldehyde 3-phosphate <=> D-Erythrose 4-phosphate + D-Fructose 6-phosphate (R08575, EC 2.2.1.2). Catalysed by transaldolase: BSM4216_3692.
D-Fructose 6-phosphate <=> D-Fructose 1,6-bisphosphate. D-Fructose 1,6-bisphosphate + H2O <=> D-Fructose 6-phosphate + Orthophosphate (R00762, EC 3.1.3.11). Catalysed by fructose-1,6-bisphosphatase II: BSM4216_3689.
2-Oxoadipate <=> Glutaryl-CoA. 2-Oxoadipate + CoA + NAD+ <=> Glutaryl-CoA + CO2 + NADH + H+ (R01933, EC 1.2.1.-). Catalysed by dihydrolipoyl dehydrogenase: BSM4216_0609, BSM4216_1418, BSM4216_2491; 2-oxoglutarate dehydrogenase E2 component (dihydrolipoamide succinyltransferase): BSM4216_2094.
Indole <=> L-Tryptophan. L-Serine + Indole <=> L-Tryptophan + H2O (R00674, EC 4.2.1.20). Catalysed by tryptophan synthase alpha chain: BSM4216_2100; tryptophan synthase beta chain: BSM4216_2101.
S-Adenosyl-L-methionine <=> S-Adenosylmethioninamine. S-Adenosyl-L-methionine + H+ <=> S-Adenosylmethioninamine + CO2 (R00178, EC 4.1.1.50). Catalysed by S-adenosylmethionine decarboxylase: BSM4216_2840.
2,3,4,5-Tetrahydrodipicolinate <=> N-Acetyl-L-2-amino-6-oxopimelate. 2,3,4,5-Tetrahydrodipicolinate + Acetyl-CoA + H2O <=> N-Acetyl-L-2-amino-6-oxopimelate + CoA (R04364, EC 2.3.1.89). Catalysed by tetrahydrodipicolinate N-acetyltransferase: BSM4216_1401.
L-Arginine <=> Agmatine. L-Arginine <=> Agmatine + CO2 (R00566, EC 4.1.1.19). Catalysed by arginine decarboxylase: BSM4216_1421.
Agmatine <=> Putrescine. Agmatine + H2O <=> Putrescine + Urea (R01157, EC 3.5.3.11). Catalysed by agmatinase: BSM4216_3190, BSM4216_3713.
Prephenate <=> 3-(4-Hydroxyphenyl)pyruvate. Prephenate + NAD+ <=> 3-(4-Hydroxyphenyl)pyruvate + CO2 + NADH + H+ (R01728, EC 1.3.1.12). Catalysed by prephenate dehydrogenase: BSM4216_2334.
Isocitrate <=> Oxalosuccinate. Isocitrate + NADP+ <=> Oxalosuccinate + NADPH + H+ (R01899, EC 1.1.1.42). Catalysed by isocitrate dehydrogenase: BSM4216_2851.
Oxalosuccinate <=> 2-Oxoglutarate. Oxalosuccinate <=> 2-Oxoglutarate + CO2 (R00268, EC 1.1.1.42). Catalysed by isocitrate dehydrogenase: BSM4216_2851.
(S)-Malate <=> Oxaloacetate. (S)-Malate + Quinone <=> Oxaloacetate + Hydroquinone (R00361, EC 1.1.5.4). Catalysed by malate dehydrogenase (quinone): BSM4216_1186.
(S)-Malate <=> Fumarate. (S)-Malate <=> Fumarate + H2O (R01082, EC 4.2.1.2). Catalysed by fumarate hydratase, class I: BSM4216_0781; fumarate hydratase, class II: BSM4216_0974.
D-Glucose 1-phosphate <=> alpha-D-Glucose 6-phosphate (R00959, EC 5.4.2.2). Catalysed by phosphoglucomutase: BSM4216_0666.
alpha-D-Glucose 6-phosphate <=> beta-D-Glucose 6-phosphate (R02739, EC 5.3.1.9). Catalysed by glucose-6-phosphate isomerase: BSM4216_0646, BSM4216_3038.
beta-D-Glucose 6-phosphate <=> D-Glucono-1,5-lactone 6-phosphate. beta-D-Glucose 6-phosphate + NADP+ <=> D-Glucono-1,5-lactone 6-phosphate + NADPH + H+ (R02736, EC 1.1.1.363, 1.1.1.49). Catalysed by glucose-6-phosphate 1-dehydrogenase: BSM4216_0643, BSM4216_2451.
6-Phospho-D-gluconate <=> D-Ribulose 5-phosphate. 6-Phospho-D-gluconate + NADP+ <=> D-Ribulose 5-phosphate + CO2 + NADPH + H+ (R01528, EC 1.1.1.44). Catalysed by 6-phosphogluconate dehydrogenase: BSM4216_0386, BSM4216_0644, BSM4216_2473.
6-Phospho-D-gluconate <=> D-Ribulose 5-phosphate. 6-Phospho-D-gluconate + NAD+ <=> D-Ribulose 5-phosphate + CO2 + NADH + H+ (R10221, EC 1.1.1.343). Catalysed by 6-phosphogluconate dehydrogenase: BSM4216_0386, BSM4216_0644, BSM4216_2473.
beta-D-Glucose 6-phosphate <=> D-Glucono-1,5-lactone 6-phosphate. beta-D-Glucose 6-phosphate + NAD+ <=> D-Glucono-1,5-lactone 6-phosphate + NADH + H+ (R10907, EC 1.1.1.363). Catalysed by glucose-6-phosphate 1-dehydrogenase: BSM4216_0643, BSM4216_2451.
alpha-D-Glucose 6-phosphate <=> beta-D-Fructose 6-phosphate (R02740, EC 5.3.1.9). Catalysed by glucose-6-phosphate isomerase: BSM4216_0646, BSM4216_3038.
alpha-D-Glucose 6-phosphate <=> D-Fructose 6-phosphate (R13199, EC 5.3.1.9). Catalysed by glucose-6-phosphate isomerase: BSM4216_0646, BSM4216_3038.
D-Glucose 1-phosphate <=> D-Glucose 6-phosphate (R08639, EC 5.4.2.2). Catalysed by phosphoglucomutase: BSM4216_0666.
D-Glucose 6-phosphate <=> D-Glucose. ATP + D-Glucose <=> ADP + D-Glucose 6-phosphate (R00299, EC 2.7.1.2). Catalysed by glucokinase: BSM4216_2558.
D-Gluconic acid <=> 6-Phospho-D-gluconate. ATP + D-Gluconic acid <=> ADP + 6-Phospho-D-gluconate (R01737, EC 2.7.1.12). Catalysed by gluconokinase: BSM4216_3801.
D-Glucose 6-phosphate <=> D-Fructose 6-phosphate (R00771, EC 5.3.1.9). Catalysed by glucose-6-phosphate isomerase: BSM4216_0646, BSM4216_3038.
1D-myo-Inositol 3-phosphate <=> myo-Inositol. 1D-myo-Inositol 3-phosphate + H2O <=> myo-Inositol + Orthophosphate (R01187, EC 3.1.3.25). Catalysed by myo-inositol-1(or 4)-monophosphatase: BSM4216_1428.
myo-Inositol <=> 2,4,6/3,5-Pentahydroxycyclohexanone. myo-Inositol + NAD+ <=> 2,4,6/3,5-Pentahydroxycyclohexanone + NADH + H+ (R01183, EC 1.1.1.18). Catalysed by myo-inositol 2-dehydrogenase / D-chiro-inositol 1-dehydrogenase: BSM4216_1801, BSM4216_1808.
Starch <=> D-Glucose 1-phosphate. Starch + Orthophosphate <=> Amylose + D-Glucose 1-phosphate (R02111, EC 2.4.1.1). Catalysed by glycogen phosphorylase: BSM4216_2998; pullulanase: BSM4216_2936.
L-Homoserine <=> O-Succinyl-L-homoserine. Succinyl-CoA + L-Homoserine <=> CoA + O-Succinyl-L-homoserine (R01777, EC 2.3.1.46). Catalysed by homoserine O-acetyltransferase/O-succinyltransferase: BSM4216_0265; homoserine O-succinyltransferase/O-acetyltransferase: BSM4216_0731.
O-Succinyl-L-homoserine <=> Succinate + L-Cystathionine. O-Succinyl-L-homoserine + L-Cysteine <=> L-Cystathionine + Succinate (R03260, EC 2.5.1.48). Catalysed by cystathionine gamma-synthase: BSM4216_1339.
Succinate <=> Succinyl-CoA. ATP + Succinate + CoA <=> ADP + Orthophosphate + Succinyl-CoA (R00405, EC 6.2.1.5). Catalysed by succinyl-CoA synthetase alpha subunit: BSM4216_1568; succinyl-CoA synthetase beta subunit: BSM4216_1567.
Succinate <=> Fumarate. Quinone + Succinate <=> Hydroquinone + Fumarate (R02164, EC 1.3.5.1). Catalysed by succinate dehydrogenase flavoprotein subunit: BSM4216_2803; succinate dehydrogenase iron-sulfur subunit: BSM4216_2802; succinate dehydrogenase cytochrome b subunit: BSM4216_2804.
Succinate <=> Succinyl-CoA. Succinyl-CoA + Acetate <=> Acetyl-CoA + Succinate (R10343, EC 2.8.3.18). Catalysed by succinyl-CoA:acetate CoA-transferase: BSM4216_3763.
L-Threonine <=> 2-Oxobutanoate. L-Threonine <=> 2-Oxobutanoate + Ammonia (R00996, EC 4.3.1.19). Catalysed by threonine dehydratase: BSM4216_3754.
Fe-coproporphyrin III <=> Coproporphyrin III. Fe-coproporphyrin III + 2 H+ <=> Coproporphyrin III + Fe2+ (R11329, EC 4.99.1.9). Catalysed by protoporphyrin/coproporphyrin ferrochelatase: BSM4216_1014.
Aminofructose 6-phosphate <=> Iminoerythrose 4-phosphate. Aminofructose 6-phosphate + D-Ribose 5-phosphate <=> Iminoerythrose 4-phosphate + Sedoheptulose 7-phosphate (R06590, EC 2.2.1.1). Catalysed by transketolase: BSM4216_1977.
AMP <=> ADP. ATP + AMP <=> 2 ADP (R00127, EC 2.7.4.3). Catalysed by adenylate kinase: BSM4216_0162.
IMP <=> 1-(5'-Phosphoribosyl)-5-formamido-4-imidazolecarboxamide. IMP + H2O <=> 1-(5'-Phosphoribosyl)-5-formamido-4-imidazolecarboxamide (R01127, EC 3.5.4.10). Catalysed by phosphoribosylaminoimidazolecarboxamide formyltransferase / IMP cyclohydrolase: BSM4216_3423.
IMP <=> Xanthosine 5'-phosphate. IMP + NAD+ + H2O <=> Xanthosine 5'-phosphate + NADH + H+ (R01130, EC 1.1.1.205). Catalysed by IMP dehydrogenase: BSM4216_0011.
Xanthosine 5'-phosphate <=> Xanthine. Xanthosine 5'-phosphate + Diphosphate <=> Xanthine + 5-Phospho-alpha-D-ribose 1-diphosphate (R02142, EC 2.4.2.22, 2.4.2.8). Catalysed by hypoxanthine phosphoribosyltransferase: BSM4216_0078; xanthine phosphoribosyltransferase: BSM4216_2283.
Xanthosine <=> Xanthine. Xanthosine + Orthophosphate <=> Xanthine + alpha-D-Ribose 1-phosphate (R02297, EC 2.4.2.1). Catalysed by purine-nucleoside phosphorylase: BSM4216_2221.
L-Asparagine <=> L-Aspartate. L-Asparagine + H2O <=> L-Aspartate + Ammonia (R00485, EC 3.5.1.1). Catalysed by L-asparaginase: BSM4216_2370.
Sulfate <=> Adenylyl sulfate. ATP + Sulfate <=> Diphosphate + Adenylyl sulfate (R00529, EC 2.7.7.4). Catalysed by sulfate adenylyltransferase: BSM4216_1928.
L-Asparagine <=> L-Aspartate. ATP + L-Aspartate + L-Glutamine + H2O <=> AMP + Diphosphate + L-Asparagine + L-Glutamate (R00578, EC 6.3.5.4). Catalysed by asparagine synthase (glutamine-hydrolysing): BSM4216_1051, BSM4216_2968.
(S)-Lactate <=> Pyruvate. (S)-Lactate + NAD+ <=> Pyruvate + NADH + H+ (R00703, EC 1.1.1.27). Catalysed by L-lactate dehydrogenase: BSM4216_1297.
Ethanol <=> Acetaldehyde. Ethanol + NAD+ <=> Acetaldehyde + NADH + H+ (R00754, EC 1.1.1.1). Catalysed by alcohol dehydrogenase, propanol-preferring: BSM4216_0410, BSM4216_0631, BSM4216_1809.
5-Phosphoribosylamine <=> 5-Phospho-alpha-D-ribose 1-diphosphate. 5-Phosphoribosylamine + Diphosphate + L-Glutamate <=> L-Glutamine + 5-Phospho-alpha-D-ribose 1-diphosphate + H2O (R01072, EC 2.4.2.14). Catalysed by amidophosphoribosyltransferase: BSM4216_3426.
L-Leucine <=> 4-Methyl-2-oxopentanoate. L-Leucine + H2O + NAD+ <=> 4-Methyl-2-oxopentanoate + Ammonia + NADH + H+ (R01088, EC 1.4.1.9). Catalysed by leucine dehydrogenase: BSM4216_2492.
L-Leucine <=> 4-Methyl-2-oxopentanoate. L-Leucine + 2-Oxoglutarate <=> 4-Methyl-2-oxopentanoate + L-Glutamate (R01090, EC 2.6.1.42). Catalysed by branched-chain amino acid aminotransferase: BSM4216_0961.
Butanoyl-CoA <=> Crotonoyl-CoA. Butanoyl-CoA + FAD <=> FADH2 + Crotonoyl-CoA (R01175, EC 1.3.8.1, 1.3.8.7). Catalysed by butyryl-CoA dehydrogenase: BSM4216_3703; acyl-CoA dehydrogenase: BSM4216_1651.
alpha-D-Glucose <=> beta-D-Glucose (R01602, EC 5.1.3.3). Catalysed by aldose 1-epimerase: BSM4216_2140.
beta-D-Glucose <=> beta-D-Glucose 6-phosphate. ATP + beta-D-Glucose <=> ADP + beta-D-Glucose 6-phosphate (R01600, EC 2.7.1.2). Catalysed by glucokinase: BSM4216_2558.
Apo-[acyl-carrier protein] <=> Acyl-carrier protein. CoA + Apo-[acyl-carrier protein] <=> Adenosine 3',5'-bisphosphate + Acyl-carrier protein (R01625, EC 2.7.8.7). Catalysed by holo-[acyl-carrier protein] synthase: BSM4216_3520.
alpha-D-Glucose <=> alpha-D-Glucose 6-phosphate. ATP + alpha-D-Glucose <=> ADP + alpha-D-Glucose 6-phosphate (R01786, EC 2.7.1.2). Catalysed by glucokinase: BSM4216_2558.
N-Acetylornithine <=> N-Acetyl-L-glutamate 5-semialdehyde. N-Acetylornithine + 2-Oxoglutarate <=> N-Acetyl-L-glutamate 5-semialdehyde + L-Glutamate (R02283, EC 2.6.1.11). Catalysed by acetylornithine/N-succinyldiaminopimelate aminotransferase: BSM4216_3401.
(S)-2,3,4,5-Tetrahydropyridine-2-carboxylate <=> L-2-Aminoadipate 6-semialdehyde. (S)-2,3,4,5-Tetrahydropyridine-2-carboxylate + H2O <=> L-2-Aminoadipate 6-semialdehyde (R02317, EC 1.4.1.18). Catalysed by lysine 6-dehydrogenase: BSM4216_3155.
N6-Acetyl-LL-2,6-diaminoheptanedioate <=> LL-2,6-Diaminoheptanedioate. N6-Acetyl-LL-2,6-diaminoheptanedioate + H2O <=> Acetate + LL-2,6-Diaminoheptanedioate (R02733, EC 3.5.1.47). Catalysed by N-acetyldiaminopimelate deacetylase: BSM4216_1402.
(R,R)-Butane-2,3-diol <=> (R)-Acetoin. (R,R)-Butane-2,3-diol + NAD+ <=> (R)-Acetoin + NADH + H+ (R02946, EC 1.1.1.4). Catalysed by (R,R)-butanediol dehydrogenase / meso-butanediol dehydrogenase / diacetyl reductase: BSM4216_1151; meso-butanediol dehydrogenase / (S,S)-butanediol dehydrogenase / diacetyl reductase: BSM4216_0612.
(S)-3-Hydroxybutanoyl-CoA <=> Crotonoyl-CoA. (S)-3-Hydroxybutanoyl-CoA <=> Crotonoyl-CoA + H2O (R03026, EC 4.2.1.150). Catalysed by short-chain-enoyl-CoA hydratase: BSM4216_1024, BSM4216_3146.
(S)-2-Methylbutanoyl-CoA <=> 2-Methylbut-2-enoyl-CoA. (S)-2-Methylbutanoyl-CoA + Acceptor <=> 2-Methylbut-2-enoyl-CoA + Reduced acceptor (R03172, EC 1.3.8.1, 1.3.8.7). Catalysed by butyryl-CoA dehydrogenase: BSM4216_3703; acyl-CoA dehydrogenase: BSM4216_1651.
Links (S)-2-Methylbutanoyl-CoA and CoA. (S)-2-Methylbutanoyl-CoA + Enzyme N6-(dihydrolipoyl)lysine <=> CoA + [Dihydrolipoyllysine-residue (2-methylpropanoyl)transferase] S-(2-methylbutanoyl)dihydrolipoyllysine (R03174, EC 2.3.1.168). Catalysed by 2-oxoisovalerate dehydrogenase E2 component (dihydrolipoyl transacylase): BSM4216_2488.
(S,S)-Butane-2,3-diol <=> (S)-Acetoin. (S,S)-Butane-2,3-diol + NAD+ <=> (S)-Acetoin + NADH + H+ (R03707, EC 1.1.1.76). Catalysed by meso-butanediol dehydrogenase / (S,S)-butanediol dehydrogenase / diacetyl reductase: BSM4216_0612.
5-Phosphoribosylamine <=> 5'-Phosphoribosylglycinamide. ATP + 5-Phosphoribosylamine + Glycine <=> ADP + Orthophosphate + 5'-Phosphoribosylglycinamide (R04144, EC 6.3.4.13). Catalysed by phosphoribosylamine---glycine ligase: BSM4216_3422.
5'-Phosphoribosylglycinamide <=> 5'-Phosphoribosyl-N-formylglycinamide. 10-Formyltetrahydrofolate + 5'-Phosphoribosylglycinamide <=> Tetrahydrofolate + 5'-Phosphoribosyl-N-formylglycinamide (R04325, EC 2.1.2.2). Catalysed by phosphoribosylglycinamide formyltransferase 1: BSM4216_3424.
5'-Phosphoribosyl-N-formylglycinamide <=> 2-(Formamido)-N1-(5'-phosphoribosyl)acetamidine. ATP + 5'-Phosphoribosyl-N-formylglycinamide + L-Glutamine + H2O <=> ADP + Orthophosphate + 2-(Formamido)-N1-(5'-phosphoribosyl)acetamidine + L-Glutamate (R04463, EC 6.3.5.3). Catalysed by phosphoribosylformylglycinamidine synthase subunit PurS: BSM4216_3429; phosphoribosylformylglycinamidine synthase subunit PurQ / glutaminase: BSM4216_3428; phosphoribosylformylglycinamidine synthase subunit PurL: BSM4216_3427.
2-(Formamido)-N1-(5'-phosphoribosyl)acetamidine <=> Aminoimidazole ribotide. ATP + 2-(Formamido)-N1-(5'-phosphoribosyl)acetamidine <=> ADP + Orthophosphate + Aminoimidazole ribotide (R04208, EC 6.3.3.1). Catalysed by phosphoribosylformylglycinamidine cyclo-ligase: BSM4216_3425.
Aminoimidazole ribotide <=> 5-Carboxyamino-1-(5-phospho-D-ribosyl)imidazole. ATP + Aminoimidazole ribotide + HCO3- <=> ADP + Orthophosphate + 5-Carboxyamino-1-(5-phospho-D-ribosyl)imidazole (R07404, EC 6.3.4.18). Catalysed by 5-(carboxyamino)imidazole ribonucleotide synthase: BSM4216_3432.
5-Carboxyamino-1-(5-phospho-D-ribosyl)imidazole <=> 1-(5-Phospho-D-ribosyl)-5-amino-4-imidazolecarboxylate (R07405, EC 5.4.99.18). Catalysed by 5-(carboxyamino)imidazole ribonucleotide mutase: BSM4216_3433.
1-(5-Phospho-D-ribosyl)-5-amino-4-imidazolecarboxylate <=> 1-(5'-Phosphoribosyl)-5-amino-4-(N-succinocarboxamide)-imidazole. ATP + 1-(5-Phospho-D-ribosyl)-5-amino-4-imidazolecarboxylate + L-Aspartate <=> ADP + Orthophosphate + 1-(5'-Phosphoribosyl)-5-amino-4-(N-succinocarboxamide)-imidazole (R04591, EC 6.3.2.6). Catalysed by phosphoribosylaminoimidazole-succinocarboxamide synthase: BSM4216_3430.
1-(5'-Phosphoribosyl)-5-amino-4-(N-succinocarboxamide)-imidazole <=> 1-(5'-Phosphoribosyl)-5-amino-4-imidazolecarboxamide. 1-(5'-Phosphoribosyl)-5-amino-4-(N-succinocarboxamide)-imidazole <=> Fumarate + 1-(5'-Phosphoribosyl)-5-amino-4-imidazolecarboxamide (R04559, EC 4.3.2.2). Catalysed by adenylosuccinate lyase: BSM4216_3431.
1-(5'-Phosphoribosyl)-5-amino-4-imidazolecarboxamide <=> 1-(5'-Phosphoribosyl)-5-formamido-4-imidazolecarboxamide. 10-Formyltetrahydrofolate + 1-(5'-Phosphoribosyl)-5-amino-4-imidazolecarboxamide <=> Tetrahydrofolate + 1-(5'-Phosphoribosyl)-5-formamido-4-imidazolecarboxamide (R04560, EC 2.1.2.3). Catalysed by phosphoribosylaminoimidazolecarboxamide formyltransferase / IMP cyclohydrolase: BSM4216_3423.
N6-Acetyl-LL-2,6-diaminoheptanedioate <=> N-Acetyl-L-2-amino-6-oxopimelate. N6-Acetyl-LL-2,6-diaminoheptanedioate + 2-Oxoglutarate <=> N-Acetyl-L-2-amino-6-oxopimelate + L-Glutamate (R04467, EC 2.6.1.-). Catalysed by aminotransferase: BSM4216_1375.
2-Octaprenyl-6-methoxy-1,4-benzoquinone <=> 2-Octaprenyl-3-methyl-6-methoxy-1,4-benzoquinone. 2-Octaprenyl-6-methoxy-1,4-benzoquinone + S-Adenosyl-L-methionine <=> 2-Octaprenyl-3-methyl-6-methoxy-1,4-benzoquinone + S-Adenosyl-L-homocysteine (R04990). Catalysed by demethylmenaquinone methyltransferase / 2-methoxy-6-polyprenyl-1,4-benzoquinol methylase: BSM4216_2342.
meso-2,3-Butanediol <=> (S)-Acetoin. meso-2,3-Butanediol + NAD+ <=> (S)-Acetoin + NADH + H+ (R10504, EC 1.1.1.-). Catalysed by (R,R)-butanediol dehydrogenase / meso-butanediol dehydrogenase / diacetyl reductase: BSM4216_1151.
meso-2,3-Butanediol <=> (R)-Acetoin. meso-2,3-Butanediol + NAD+ <=> (R)-Acetoin + NADH + H+ (R10505, EC 1.1.1.-). Catalysed by meso-butanediol dehydrogenase / (S,S)-butanediol dehydrogenase / diacetyl reductase: BSM4216_0612.
UDP-glucose <=> D-Glucose 1-phosphate. UTP + D-Glucose 1-phosphate <=> Diphosphate + UDP-glucose (R00289, EC 2.7.7.9). Catalysed by UTP--glucose-1-phosphate uridylyltransferase: BSM4216_0663, BSM4216_1291, BSM4216_2127.
UDP-glucose <=> Amylose. UDP-glucose + Amylose <=> UDP + Amylose (R00292, EC 2.4.1.11). Catalysed by glycogen synthase: BSM4216_2568.
Sucrose <=> D-Fructose. Sucrose + H2O <=> D-Fructose + D-Glucose (R00801, EC 3.2.1.20). Catalysed by alpha-glucosidase: BSM4216_3216.
(S)-3-Methyl-2-oxopentanoic acid + Enzyme N6-(lipoyl)lysine <=> [Dihydrolipoyllysine-residue (2-methylpropanoyl)transferase] S-(2-methylbutanoyl)dihydrolipoyllysine + CO2 (R04225, EC 1.2.4.4). Catalysed by 2-oxoisovalerate dehydrogenase E1 component subunit alpha: BSM4216_2490; 2-oxoisovalerate dehydrogenase E1 component subunit beta: BSM4216_2489.
Enzyme N6-(dihydrolipoyl)lysine + NAD+ <=> Enzyme N6-(lipoyl)lysine + NADH + H+ (R07618, EC 1.8.1.4). Catalysed by dihydrolipoyl dehydrogenase: BSM4216_0609, BSM4216_1418, BSM4216_2491.
Sinigrin-6-phosphate + H2O <=> Allyl isothiocyanate + Sulfate + D-Glucose 6-phosphate (R13792, EC 3.2.1.86). Catalysed by 6-phospho-beta-glucosidase: BSM4216_3185.

Other genes on the map
BSM4216_1543: Phosphate:acyl-ACP acyltransferase PlsX [K03621; EC 2.3.1.274]

The pathway described above: Biosynthesis of secondary metabolites - Bacillus smithii
KEGG pathway bsm01110

Modules complete in this genome
Valine/isoleucine biosynthesis, pyruvate => valine / 2-oxobutanoate => isoleucine (M00019)
Cysteine biosynthesis, serine => cysteine (M00021)
Shikimate pathway, phosphoenolpyruvate + erythrose-4P => chorismate (M00022)
Tryptophan biosynthesis, chorismate => tryptophan (M00023)
Histidine biosynthesis, PRPP => histidine (M00026)
Glyoxylate cycle (M00012)
Menaquinone biosynthesis, chorismate (+ polyprenyl-PP) => menaquinol (M00116)
Pantothenate biosynthesis, valine/L-aspartate => pantothenate (M00119)
Threonine biosynthesis, aspartate => homoserine => threonine (M00018)
Leucine biosynthesis, 2-oxoisovalerate => 2-oxoisocaproate (M00432)
Siroheme biosynthesis, glutamyl-tRNA => siroheme (M00846)
